One subsystem of 370_genome (pavan-kumar-s/community_modelling), a genome-scale metabolic model of an organism or community that the file does not name: 8 reactions and 3 genes.

- H+ + NADH + Glycerone-phosphate -> NAD + Glycerol-3-phosphate in the cytosol. sn-Glycerol-3-phosphate:NAD+ 2-oxidoreductase (EC 1.1.1.8), encoded by NODE_3_122743_121745. KEGG R00842; MetaNetX MNXR99876.
- H+ + NADPH + Glycerone-phosphate -> NADP + Glycerol-3-phosphate in the cytosol. sn-Glycerol-3-phosphate:NADP+ 2-oxidoreductase (EC 1.1.1.94), encoded by NODE_3_122743_121745. KEGG R00844; MetaNetX MNXR99877.
- ATP + Glucose-1-phosphate <-> PPi + ADPglucose in the cytosol. ATP:alpha-D-glucose-1-phosphate adenylyltransferase (EC 2.7.7.27), encoded by NODE_1_539051_537810. KEGG R00948; MetaNetX MNXR100243.
- Glucose-1-phosphate <-> D-glucose-6-phosphate in the cytosol. alpha-D-Glucose 1-phosphate 1,6-phosphomutase (EC 5.4.2.2, 2.7.5.1), encoded by NODE_2_401606_403270. KEGG R08639; MetaNetX MNXR102548.
- Ribose 1-phosphate <-> ribose-5-phosphate in the cytosol. D-Ribose 1,5-phosphomutase (EC 5.4.2.2, 2.7.5.1), encoded by NODE_2_401606_403270. MetaNetX MNXR106810.
- alpha-D-Hexose 1-phosphate <-> alpha-D-Hexose 6-phosphate in the cytosol. alpha-D-Hexose 1-phosphate 1,6-phosphomutase (EC 5.4.2.2, 2.7.5.1), encoded by NODE_2_401606_403270. KEGG R03319; MetaNetX MNXR108091.
- Glucose-1-phosphate <-> beta-D-Glucose 6-phosphate in the cytosol. alpha-D-glucose 1,6-phosphomutase (EC 5.4.2.2, 2.7.5.1), encoded by NODE_2_401606_403270.
- Ribose 1-phosphate <-> alpha-D-Ribose 5-phosphate in the cytosol. D-Ribose 1,5-phosphomutase (EC 5.4.2.2, 2.7.5.1), encoded by NODE_2_401606_403270.

Subsystem: glucosylglycerol biosynthesis